Biotin metabolism in Azoarcus sp. KH32C
Subsystem of Path2Models BMID000000142226, a genome-scale metabolic model of Azoarcus sp. KH32C. It holds 17 reactions and 20 genes.
The model assigns no subsystems; reactions are grouped by the KEGG pathway of their KEGG reaction, so a group may be only a fragment of its pathway. Arrows are two-way because the pipeline did not curate directions.

1. Biotinyl-5'-AMP:apo-[carboxylase] ligase (AMP-forming), EC 6.3.4.10, 6.3.4.11, 6.3.4.15, 6.3.4.9
   H(+) + AMP + Holo-[carboxylase] ⇌ biotinyl-5'-AMP + Apo-[carboxylase]  (intracellular)
   Genes: AZKH_0673

2. biotin:CoA ligase (AMP-forming), EC 6.2.1.11, 6.3.4.10, 6.3.4.11, 6.3.4.15, 6.3.4.9
   H(+) + ATP + biotin ⇌ diphosphate(3-) + biotinyl-5'-AMP  (intracellular)
   Genes: AZKH_0673

3. 7,8-Diaminononanoate:carbon-dioxide cyclo-ligase, EC 6.3.3.3
   3 H(+) + dethiobiotin(1-) + ADP + phosphate ⇌ 7,8-diaminononanoate cation + CO(2) + ATP  (intracellular)
   Genes: AZKH_2395

4. 6-Carboxyhexanoyl-CoA:L-alanine C-carboxyhexanoyltransferase (decarboxylating), EC 2.3.1.47
   H(+) + L-alanine zwitterion + pimeloyl-CoA(5-) ⇌ 8-amino-7-oxononanoic acid zwitterion + CoA + CO(2)  (intracellular)
   Genes: AZKH_2398

5. S-Adenosyl-L-methionine:8-amino-7-oxononanoate aminotransferase, EC 2.6.1.62
   8-amino-7-oxononanoic acid zwitterion + S-adenosyl-L-methionine ⇌ 7,8-diaminononanoate cation + S-adenosyl-4-methylthio-2-oxobutanoate  (intracellular)
   Genes: AZKH_2399

6. RXN-11484.c, EC 2.3.1.47
   8-amino-7-oxononanoic acid zwitterion + CO(2) + holo-[acyl-carrier protein] ⇌ Pimelyl-[acyl-carrier protein] + L-alanine zwitterion  (intracellular)
   Genes: AZKH_2398

7. pimelyl-[acyl-carrier protein] methyl ester hydrolase, EC 3.1.1.85
   Pimelyl-[acyl-carrier protein] + methanol ⇌ Pimelyl-[acyl-carrier protein] methyl ester + H2O  (intracellular)
   Genes: AZKH_2397

8. pimelyl-[acyl-carrier protein]-methyl-ester:NADP+ oxidoreductase, EC 1.3.1.10
   H(+) + NADPH + Enoylpimeloyl-[acp] methyl ester ⇌ Pimelyl-[acyl-carrier protein] methyl ester + NADP(+)  (intracellular)
   Genes: AZKH_1838 or AZKH_2071

9. 3-hydroxyglutaryl-[acp]-methyl-ester:NADP+ oxidoreductase, EC 1.1.1.100
   H(+) + NADPH + 3-Ketoglutaryl-[acp] methyl ester ⇌ NADP(+) + 3-Hydroxyglutaryl-[acp] methyl ester  (intracellular)
   Genes: AZKH_1773 or AZKH_2150 or AZKH_2849

10. 3-hydroxyglutaryl-[acp]-methyl-ester hydro-lyase, EC 4.2.1.59
   H2O + Enoylglutaryl-[acp] methyl ester ⇌ 3-Hydroxyglutaryl-[acp] methyl ester  (intracellular)
   Genes: AZKH_2389

11. glutaryl-[acp]-methyl-ester:NADP+ oxidoreductase, EC 1.3.1.10
   H(+) + NADPH + Enoylglutaryl-[acp] methyl ester ⇌ NADP(+) + Glutaryl-[acp] methyl ester  (intracellular)
   Genes: AZKH_1838 or AZKH_2071

12. glutaryl-[acp]-methyl-ester:malonyl-[acyl-carrier protein] C-acyltransferase (decarboxylating), EC 2.3.1.179, 2.3.1.41
   CO(2) + holo-[acyl-carrier protein] + 3-Ketopimeloyl-[acp] methyl ester ⇌ carboxyacetyl-[acyl-carrier protein] + Glutaryl-[acp] methyl ester  (intracellular)
   Genes: AZKH_1776 or AZKH_2847 or AZKH_p0024 or AZKH_p0439

13. S-adenosyl-L-methionine:malonyl-CoA O-methyltransferase, EC 2.1.1.197
   H(+) + S-adenosyl-L-homocysteine + Malonyl-[acp] methyl ester ⇌ S-adenosyl-L-methionine + carboxyacetyl-[acyl-carrier protein]  (intracellular)
   Genes: AZKH_0993 or AZKH_2396 or AZKH_2512

14. dethiobiotin:sulfur sulfurtransferase, EC 2.8.1.6
   2 H(+) + dethiobiotin(1-) + 2 S-adenosyl-L-methionine + 2 e(-) + a sulfur acceptor ⇌ biotin + 2 5'-deoxyadenosine + 2 L-methionine zwitterion  (intracellular)
   Genes: AZKH_0994 or AZKH_2513

15. malonyl-[acyl-carrier protein]-methyl-ester:malonyl-[acyl-carrier protein] C-acyltransferase, EC 2.3.1.179, 2.3.1.41
   CO(2) + holo-[acyl-carrier protein] + 3-Ketoglutaryl-[acp] methyl ester ⇌ carboxyacetyl-[acyl-carrier protein] + Malonyl-[acp] methyl ester  (intracellular)
   Genes: AZKH_1776 or AZKH_2847 or AZKH_p0024 or AZKH_p0439

16. 3-hydroxypimeloyl-[acp]-methyl-ester:NADP+ oxidoreductase, EC 1.1.1.100
   H(+) + NADPH + 3-Ketopimeloyl-[acp] methyl ester ⇌ NADP(+) + 3-Hydroxypimeloyl-[acp] methyl ester  (intracellular)
   Genes: AZKH_1773 or AZKH_2150 or AZKH_2849

17. 3-hydroxypimeloyl-[acp]-methyl-ester hydro-lyase, EC 4.2.1.59
   H2O + Enoylpimeloyl-[acp] methyl ester ⇌ 3-Hydroxypimeloyl-[acp] methyl ester  (intracellular)
   Genes: AZKH_2389